# Microbial metabolism in diverse environments - Hoylesella saccharolytica JCM 17484
KEGG pathway hsac01120
Organism: Hoylesella saccharolytica JCM 17484 (Prokaryotes > Bacteria > Bacteroidota > Bacteroidales)
Projected from a reference pathway through KEGG orthologs, so not all of it need apply to this organism.
Only part of this genome's gene assignments is listed here.
Class: Pathway map

Reactions
  3-Phospho-D-glyceroyl phosphate <=> D-Glyceraldehyde 3-phosphate. D-Glyceraldehyde 3-phosphate + Orthophosphate + NAD+ <=> 3-Phospho-D-glyceroyl phosphate + NADH + H+ (R01061, EC 1.2.1.12). Catalysed by glyceraldehyde 3-phosphate dehydrogenase (phosphorylating): gap (JCM17484A_14450).
  L-Aspartate <=> 4-Phospho-L-aspartate. ATP + L-Aspartate <=> ADP + 4-Phospho-L-aspartate (R00480, EC 2.7.2.4). Catalysed by bifunctional aspartokinase / homoserine dehydrogenase 1: thrA (JCM17484A_12760).
  Pyruvate <=> Phosphoenolpyruvate. ATP + Pyruvate <=> ADP + Phosphoenolpyruvate (R00200, EC 2.7.1.40). Catalysed by pyruvate kinase: pyk (JCM17484A_20160).
  L-Glutamate <=> L-Glutamyl-tRNA(Glu). tRNA(Glu) + L-Glutamate + ATP <=> L-Glutamyl-tRNA(Glu) + Diphosphate + AMP (R05578, EC 6.1.1.17). Catalysed by glutamyl-tRNA synthetase: gltX (JCM17484A_02490).
  L-Homoserine <=> L-Aspartate 4-semialdehyde. L-Homoserine + NAD+ <=> L-Aspartate 4-semialdehyde + NADH + H+ (R01773, EC 1.1.1.3). Catalysed by bifunctional aspartokinase / homoserine dehydrogenase 1: thrA.
  L-Homoserine <=> L-Aspartate 4-semialdehyde. L-Homoserine + NADP+ <=> L-Aspartate 4-semialdehyde + NADPH + H+ (R01775, EC 1.1.1.3). Catalysed by bifunctional aspartokinase / homoserine dehydrogenase 1: thrA.
  2,3,4,5-Tetrahydrodipicolinate <=> (2S,4S)-4-Hydroxy-2,3,4,5-tetrahydrodipicolinate. 2,3,4,5-Tetrahydrodipicolinate + NAD+ + H2O <=> (2S,4S)-4-Hydroxy-2,3,4,5-tetrahydrodipicolinate + NADH + H+ (R04198, EC 1.17.1.8). Catalysed by 4-hydroxy-tetrahydrodipicolinate reductase: dapB (JCM17484A_04510).
  2,3,4,5-Tetrahydrodipicolinate <=> (2S,4S)-4-Hydroxy-2,3,4,5-tetrahydrodipicolinate. 2,3,4,5-Tetrahydrodipicolinate + NADP+ + H2O <=> (2S,4S)-4-Hydroxy-2,3,4,5-tetrahydrodipicolinate + NADPH + H+ (R04199, EC 1.17.1.8). Catalysed by 4-hydroxy-tetrahydrodipicolinate reductase: dapB.
